Cardiolipin Biosynthesis CL(15:1(11Z)/15:1(9Z)/16:1(11Z)/20:1(13Z)) (SMP0011096, PW011954)

Organism: Saccharomyces cerevisiae
Category: Metabolic

Steps
1. Hydrogen Ion + Glycerone phosphate + NADPH => NADP + Glycerol 3-phosphate
2. (2E)-Hexadecenoyl-CoA + Glycerol 3-phosphate => Coenzyme A + 1-palmitoylglycerol 3-phosphate; catalysed by Glycerol-3-phosphate O-acyltransferase (GPT2, SCT1)
3. Palmityl-CoA + 1-palmitoylglycerol 3-phosphate => Coenzyme A + PA(15:1(11Z)/15:1(9Z)); catalysed by oleoyl-CoA: lysophosphatidate acyltransferase (LOA1, ALE1, TGL4, SLC1, TGL5)
4. Transport: PA(15:1(11Z)/15:1(9Z)) [Endoplasmic Reticulum] => PA(15:1(11Z)/15:1(9Z)) [Mitochondrial Outer Membrane]; transporter: ERMES COMPLEX (MMM1, MDM12, MDM10, MDM34)
5. Transport: PA(15:1(11Z)/15:1(9Z)) [Mitochondrial Outer Membrane] => PA(15:1(11Z)/15:1(9Z)) [Inner Membrane]; transporter: Ups1/Mdm35p heterodimer (UPS1, MDM35)
6. Cytidine triphosphate + PA(15:1(11Z)/15:1(9Z)) + Hydrogen Ion => CDP-DG(15:1(11Z)/15:1(9Z)) + Pyrophosphate; catalysed by Phosphatidate cytidylyltransferase (CDS1, TAM41); EC 2.7.7.41
7. CDP-DG(15:1(11Z)/15:1(9Z)) + Glycerol 3-phosphate => Cytidine monophosphate + Hydrogen Ion + PGP(15:1(11Z)/15:1(9Z)); catalysed by CDP-diacylglycerol--glycerol-3-phosphate 3-phosphatidyltransferase (PGS1); EC 2.7.8.5
8. Water + PGP(15:1(11Z)/15:1(9Z)) => PG(15:1(11Z)/15:1(9Z)) + Phosphate; catalysed by Phosphatidylglycerophosphatase GEP4, mitochondrial (GEP4); EC 3.1.3.27
9. PG(15:1(11Z)/15:1(9Z)) + CDP-DG(16:1(11Z)/20:1(13Z)) => Cytidine monophosphate + Hydrogen Ion + CL(15:1(11Z)/15:1(9Z)/16:1(11Z)/20:1(13Z)); catalysed by Cardiolipin synthase (CMP-forming) (CRD1); EC 2.7.8.41
10. CL(15:1(11Z)/15:1(9Z)/16:1(11Z)/20:1(13Z)) => CL(15:1(11Z)/15:1(9Z)/16:1(11Z)/20:1(13Z)) (the change is not specified)
11. CL(15:1(11Z)/15:1(9Z)/16:1(11Z)/20:1(13Z)) => 1-MLCL(0:0/16:0/16:0/16:0); catalysed by lipase Cldp1 (CENPK1137D_3078)
12. 1-MLCL(0:0/16:0/16:0/16:0) => 2-MLCL(16:0/16:0/16:0/0:0)
13. 2-MLCL(16:0/16:0/16:0/0:0) => 2-MLCL(16:0/16:0/16:0/0:0) (the change is not specified)
14. 2-MLCL(16:0/16:0/16:0/0:0) => CL(15:1(11Z)/15:1(9Z)/16:1(11Z)/20:1(13Z)); catalysed by transacylase Taz1p (CENPK1137D_1833)

Proteins
Glycerol-3-phosphate O-acyltransferase 2 (GPT2, P36148); Glycerol-3-phosphate O-acyltransferase 1 (SCT1, P32784); acyl-CoA:lyso-phospholipid acyltransferase (ALE1, Q08548); Probable 1-acyl-sn-glycerol-3-phosphate acyltransferase (SLC1, P33333); Lipase 4 (TGL4, P36165); Lysophosphatidic acid:oleoyl-CoA acyltransferase 1 (LOA1, Q06508); Lipase 5 (TGL5, Q12043); CDP-diacylglycerol--glycerol-3-phosphate 3-phosphatidyltransferase (PGS1, P25578); Phosphatidate cytidylyltransferase, mitochondrial (TAM41, P53230); Phosphatidylglycerophosphatase GEP4, mitochondrial (GEP4, P38812); Protein UPS1, mitochondrial (UPS1, Q05776); Mitochondrial distribution and morphology protein 34 (MDM34, P53083); Phosphatidate cytidylyltransferase (CDS1, P38221); Mitochondrial distribution and morphology protein 35 (MDM35, O60200); Maintenance of mitochondrial morphology protein 1 (MMM1, P41800); Mitochondrial distribution and morphology protein 10 (MDM10, P18409); Mitochondrial distribution and morphology protein 12 (MDM12, Q92328); Cardiolipin synthase (CMP-forming) (CRD1, Q07560); lipase Cldp1 (CENPK1137D_3078, N1P9W4); transacylase Taz1p (CENPK1137D_1833, N1NWI7)

Metabolites
(2E)-Hexadecenoyl-CoA; 1-MLCL(0:0/16:0/16:0/16:0); 1-palmitoylglycerol 3-phosphate; 2-MLCL(16:0/16:0/16:0/0:0); CDP-DG(15:1(11Z)/15:1(9Z)); CDP-DG(16:1(11Z)/20:1(13Z)); CL(15:1(11Z)/15:1(9Z)/16:1(11Z)/20:1(13Z)); Coenzyme A; Cytidine monophosphate; Cytidine triphosphate; Glycerol 3-phosphate; Glycerone phosphate; Hydrogen Ion; NADP; NADPH; PA(15:1(11Z)/15:1(9Z)); PG(15:1(11Z)/15:1(9Z)); PGP(15:1(11Z)/15:1(9Z)); Palmityl-CoA; Phosphate; Pyrophosphate; Water

Description
The biosynthesis of cardiolipin (CL) begins in the endoplasmic reticulum. Glycerone phosphate interacts with an NADPH resulting in the release of NADP and glycerol 3-phosphate. Glycerol 3-phosphate reacts with glycerol-3-phosphate O-acyltransferase resulting in the release of 1-acyl-sn-glycerol 3-phosphate (lysophosphatidic acid or LysoPA). The resulting compound reacts with an acyl-CoA via lysophosphatidate acyltransferase, resulting in the release of a phosphatidic acid (PA or 1,2-diacyl-sn-glycerol 3-phosphate). Phosphatidic acid is transported to the mitochondrial outer membrane. Once in, it gets transported into the mitochondrial inner membrane. The phosphatidic acid reacts with cytidine triphosphate through a phosphatidate cytidyltransferase resulting in the release of a CDP-diacylglycerol (CDP-DG). The resulting compound reacts with a glycerol 3-phosphate through a CDP-diacylglycerol-glycerol-3-phosphate 3-phosphatidyltransferase resulting in the release of cytidine monophosphate and phosphatidylglycerophosphate (PGP). PGP reacts with phosphatidylglycerophosphatase GEP4 resulting in the release of phosphatidylglycerol (PG). PG reacts with a CDP-DG through a cardiolipin synthase resulting in the release of CL and cytidine monophosphate. Cardiolipin remodelling begins with the removal of an acyl chain to form 1-monolysocardiolipin (1-MLCL) via the lipase Cld1p. This is followed by the enzyme Taz1p transferring an acyl chain from a phospholipid (e.g. phosphatidylcholine) to reform cardiolipin.